KBase model GCF_000009365.1: Riboflavin metabolism
Organism: Alcanivorax borkumensis SK2
9 reactions and 5 genes.
The model file names no subsystems; reactions are grouped by the subsystem or pathway that their identifiers have in BiGG, VMH, KEGG or MetaCyc, so a group may be only a fragment of its pathway.

1. D-ribulose 5-phosphate formate-lyase (L-3,4-dihydroxybutan-2-one 4-phosphate-forming) (rxn05040_c0), EC 4.1.99.12
   D-Ribulose5-phosphate => Formate + H+ + 3-4-dihydroxy-2-butanone4-phosphate  (cytosol)
   Genes: ABO_RS11155

2. 5-amino-6-(D-ribitylamino)uracil butanedionetransferase (rxn03080_c0), EC 2.5.1.78
   4--1-D-Ribitylamino-5-aminouracil + 3-4-dihydroxy-2-butanone4-phosphate <=> 2 H2O + Phosphate + H+ + 6-7-Dimethyl-8--1-D-ribityllumazine  (cytosol)
   Genes: ABO_RS11150

3. 6,7-Dimethyl-8-(1-D-ribityl)lumazine:6,7-dimethyl-8-(1-D-ribityl)lumazine 2,3-butanediyltransferase (rxn00048_c0), EC 2.5.1.9
   H+ + 2 6-7-Dimethyl-8--1-D-ribityllumazine => Riboflavin + 4--1-D-Ribitylamino-5-aminouracil  (cytosol)
   Genes: ABO_RS11160

4. ATP:riboflavin 5'-phosphotransferase (rxn00392_c0), EC 2.7.1.26
   ATP + Riboflavin <=> ADP + FMN + H+  (cytosol)
   Genes: ABO_RS02375

5. ATP:FMN adenylyltransferase (rxn00122_c0), EC 2.7.7.2
   ATP + FMN => PPi + FAD  (cytosol)
   Genes: ABO_RS02375

6. GTP 7,8-8,9-dihydrolase (diphosphate-forming) (rxn00300_c0), EC 3.5.4.25
   3 H2O + GTP => PPi + Formate + 3 H+ + 2,5-Diamino-6-(5'-phosphoribosylamino)-4-pyrimidineone  (cytosol)
   Genes: ABO_RS11155

7. 2,5-Diamino-6-hydroxy-4-(5-phosphoribosylamino)-pyrimidine 2-aminohydrolase (rxn02475_c0), EC 3.5.4.26
   H2O + H+ + 2,5-Diamino-6-(5'-phosphoribosylamino)-4-pyrimidineone => NH3 + 5-Amino-6--5-phosphoribosylaminouracil  (cytosol)
   Genes: ABO_RS11165

8. 5-amino-6-(5-phosphoribitylamino)uracil:NADP+ 1'-oxidoreductase (rxn02474_c0), EC 1.1.1.193
   NADP + 5-Amino-6--5-phosphoribitylaminouracil <=> NADPH + H+ + 5-Amino-6--5-phosphoribosylaminouracil  (cytosol)
   Genes: ABO_RS11165

9. pyrimidine phosphatase (rxn05039_c0), EC 3.1.3.-, 3.1.3.104
   H2O + 5-Amino-6--5-phosphoribitylaminouracil => Phosphate + 4--1-D-Ribitylamino-5-aminouracil  (cytosol)